2702.337 (emmamglass/Gardnerella_Pangenome): Fructose and mannose metabolism
Organism: Gardnerella vaginalis
7 reactions and 7 genes.
The model file names no subsystems; reactions are grouped by the subsystem or pathway that their identifiers have in BiGG, VMH, KEGG or MetaCyc, so a group may be only a fragment of its pathway.
Gene identifiers with a prefix, such as rpne:NCTC8284_00979, appear to be sequence matches in KEGG and can belong to other species.

reaction | equation | compartment | EC | gene rule | PMID
rxn31851_c: L-Fuculose-1-Phosphate Lactaldehyde-Lyase | L-Fuculose1-phosphate <-> Glycerone-phosphate + L-Lactaldehyde | cytosol | 4.1.2.17 | rpne:NCTC8284_00979 | -
rxn38459_c: D-Fructose 1-phosphate D-glyceraldehyde-3-phosphate-lyase | D-fructose-1-phosphate <-> D-Glyceraldehyde + Glycerone-phosphate | cytosol | 4.1.2.13 | gvg:HMPREF0421_20056 | -
rxn14044_c: L-fucose:NAD+ 1-oxidoreductase | L-Fucose + NAD <-> L-Fucono-1,5-lactone + NADH + H+ | cytosol | 1.1.1.122 | gvg:HMPREF0421_20694 | -
rxn32658_c: ATP:D-fructose 6-phosphotransferase | D-Fructose + ATP <-> ADP + H+ + 6-O-phosphonato-beta-D-fructofuranose | cytosol | 2.7.1.1, 2.7.1.4 | gvh:HMPREF9231_0350 | -
rxn33633_c: Mannose-1-Phosphate Guanylyltransferase | D-Mannose1-phosphate + GTP -> GDP-mannose + PPi | cytosol | 2.7.7.13 | ful:C4N20_04100 | -
rxn32754_c: D-Mannose 6-phosphate 1,6-phosphomutase | D-Mannose1-phosphate <-> D-mannose-6-phosphate | cytosol | 5.4.2.8 | actz:CWT12_07370 | -
rxn02617_c: L-Fuconate hydro-lyase | L-Fuconate -> 2-Dehydro-3-deoxy-L-fuconate + H2O | cytosol | 4.2.1.68 | gvg:HMPREF0421_20695 | -